A KEGG organism pathway
Organism: Coxiella burnetii Dugway 5J108-111 (Prokaryotes > Bacteria > other Gammaproteobacteria > Coxiella)
Genes are placed on KEGG's reference pathway by orthology. The organism may not use every step.

## Reaction sequence 1
1) L-Aspartate => Iminoaspartate. L-Aspartate + Oxygen <=> Iminoaspartate + Hydrogen peroxide (R00481, EC 1.4.3.16). Catalysed by L-aspartate oxidase: nadB (CBUD_2006).
2) Iminoaspartate => Quinolinate. Quinolinate + 2 H2O + Orthophosphate <=> Iminoaspartate + Glycerone phosphate (R04292, EC 2.5.1.72). Catalysed by quinolinate synthase: nadA (CBUD_1476).
3) Quinolinate => Nicotinate D-ribonucleotide. Nicotinate D-ribonucleotide + Diphosphate + CO2 <=> Quinolinate + 5-Phospho-alpha-D-ribose 1-diphosphate (R03348, EC 2.4.2.19). Catalysed by nicotinate-nucleotide pyrophosphorylase (carboxylating): nadC (CBUD_2010).
4) Nicotinate D-ribonucleotide <=> Deamino-NAD+. ATP + Nicotinate D-ribonucleotide <=> Diphosphate + Deamino-NAD+ (R03005, EC 2.7.7.18). Catalysed by nicotinate-nucleotide adenylyltransferase: nadD (CBUD_1509).
5) Deamino-NAD+ => NAD+. ATP + Deamino-NAD+ + L-Glutamine + H2O <=> AMP + Diphosphate + NAD+ + L-Glutamate (R00257, EC 6.3.5.1). Catalysed by NAD+ synthase (glutamine-hydrolysing): nadE (CBUD_0922).

## Further reactions
Succinate semialdehyde => Succinate. Succinate semialdehyde + NAD+ + H2O <=> Succinate + NADH + H+ (R00713, EC 1.2.1.16). Catalysed by succinate-semialdehyde dehydrogenase / glutarate-semialdehyde dehydrogenase: CBUD_1292.
Succinate semialdehyde => Succinate. Succinate semialdehyde + NADP+ + H2O <=> Succinate + NADPH + H+ (R00714, EC 1.2.1.16, 1.2.1.79). Catalysed by succinate-semialdehyde dehydrogenase / glutarate-semialdehyde dehydrogenase: CBUD_1292.
Nicotinate D-ribonucleotide <=> Nicotinate. Nicotinate D-ribonucleotide + Diphosphate + ADP + Orthophosphate <=> Nicotinate + 5-Phospho-alpha-D-ribose 1-diphosphate + ATP + H2O + H+ (R01724, EC 6.3.4.21). Catalysed by nicotinate phosphoribosyltransferase: CBUD_1011.
Nicotinate D-ribonucleotide => Nicotinate D-ribonucleoside. Nicotinate D-ribonucleotide + H2O <=> Nicotinate D-ribonucleoside + Orthophosphate (R03346, EC 3.1.3.5). Catalysed by 5'-nucleotidase: CBUD_1318; 5'/3'-nucleotidase: surE (CBUD_0329).
Nicotinate D-ribonucleoside <=> Nicotinate. Nicotinate D-ribonucleoside + Orthophosphate <=> Nicotinate + alpha-D-Ribose 1-phosphate + H+ (R02295, EC 2.4.2.1). Catalysed by purine-nucleoside phosphorylase: xapA (CBUD_0139).
Deamino-NAD+ => Nicotinate D-ribonucleotide. Deamino-NAD+ + H2O <=> AMP + Nicotinate D-ribonucleotide (R03004, EC 3.6.1.22). Catalysed by NAD+ diphosphatase: nudC (CBUD_1094).
Nicotinamide => Nicotinate. Nicotinamide + H2O <=> Nicotinate + Ammonia (R01268, EC 3.5.1.19). Catalysed by nicotinamidase/pyrazinamidase: CBUD_1010.
NAD+ => Nicotinamide D-ribonucleotide. NAD+ + H2O <=> AMP + Nicotinamide D-ribonucleotide (R00103, EC 3.6.1.22). Catalysed by NAD+ diphosphatase: nudC.
Nicotinamide D-ribonucleotide <=> NAD+. ATP + Nicotinamide D-ribonucleotide <=> Diphosphate + NAD+ (R00137, EC 2.7.7.18). Catalysed by nicotinate-nucleotide adenylyltransferase: nadD.
NAD+ => NADP+. ATP + NAD+ <=> ADP + NADP+ (R00104, EC 2.7.1.23). Catalysed by NAD+ kinase: CBUD_1384.
NAD+ <=> NADP+. NADPH + NAD+ + H+ <=> NADP+ + NADH + H+ (R13176, EC 7.1.1.1). Catalysed by proton-translocating NAD(P)+ transhydrogenase subunit alpha: pntAB (CBUD_0165), pntAA (CBUD_0166); proton-translocating NAD(P)+ transhydrogenase subunit beta: pntB (CBUD_0164).
Nicotinamide D-ribonucleotide => Nicotinate D-ribonucleotide. Nicotinamide D-ribonucleotide + H2O <=> Nicotinate D-ribonucleotide + Ammonia (R02322, EC 3.5.1.42). Catalysed by nicotinamide-nucleotide amidase: cinA (CBUD_0987).
Nicotinamide D-ribonucleotide => Nicotinamide-beta-riboside. Nicotinamide D-ribonucleotide + H2O <=> Nicotinamide-beta-riboside + Orthophosphate (R02323, EC 3.1.3.5). Catalysed by 5'-nucleotidase: CBUD_1318; 5'/3'-nucleotidase: surE.
Nicotinamide-beta-riboside <=> Nicotinamide. Nicotinamide-beta-riboside + Orthophosphate <=> Nicotinamide + alpha-D-Ribose 1-phosphate (R02294, EC 2.4.2.1). Catalysed by purine-nucleoside phosphorylase: xapA.

This pathway is Nicotinate and nicotinamide metabolism - Coxiella burnetii Dugway 5J108-111.
KEGG pathway cbd00760
Class: Metabolism > Metabolism of cofactors and vitamins

## Modules complete in this genome
NAD biosynthesis, aspartate => quinolinate => NAD (M00115)
